AGORA2 Ruminiclostridium nov ERR2221177: genome-scale metabolic model of Ruminiclostridium nov ERR2221177 (version 2.01)
AGORA2 reconstructs the metabolism of human-associated microbes: drafts from KBase/ModelSEED refined with the DEMETER pipeline (Heinken et al. 2023, PMID 36658342).

The model has 982 reactions, 971 metabolites and 559 genes. Metabolites by compartment: cytosol 857, extracellular space 114.

Subsystems (reactions, genes):
- Glycerophospholipid metabolism: 145, 11
- Transport, extracellular: 123, 75
- Exchange/demand reaction: 123, 113
- Fatty acid synthesis: 106, 10
- Cell wall biosynthesis: 38, 16
- Nucleotide interconversion: 30, 19
- Valine, leucine, and isoleucine metabolism: 23, 13
- Vitamin B12 metabolism: 22, 11
- Glycolysis/gluconeogenesis: 22, 23
- Pyruvate metabolism: 18, 18
- Peptide metabolism: 18, 2
- Arginine and proline metabolism: 16, 17
- Ubiquinone and other terpenoid-quinone biosynthesis: 13, 1
- Glycine, serine, alanine, and threonine metabolism: 12, 14
- Histidine metabolism: 12, 12
- Purine synthesis: 11, 9
- Aminosugar metabolism: 11, 14
- Methionine and cysteine metabolism: 11, 11
- Terpenoid backbone biosynthesis: 11, 8
- Tryptophan metabolism: 10, 9
- CoA synthesis: 10, 10
- Folate metabolism: 10, 6
- Pyrimidine synthesis: 10, 15
- Pentose phosphate pathway: 10, 13
- NAD metabolism: 10, 7
- Thiamine metabolism: 9, 17
- Vitamin B2 metabolism: 9, 7
- Purine catabolism: 8, 7
- Fatty acid oxidation: 8, 5
- Starch and sucrose metabolism: 8, 5
- Phenylalanine metabolism: 8, 9
- Glyoxylate and dicarboxylate metabolism: 8, 7
- Vitamin B6 metabolism: 7, 6
- Citric acid cycle: 7, 6
- Lysine metabolism: 6, 6
- Inositol phosphate metabolism: 6, 11
- Alanine and aspartate metabolism: 6, 11
- Glutamate metabolism: 6, 8
- Butanoate metabolism: 5, 4
- Urea cycle: 5, 4
- Fructose and mannose metabolism: 5, 5
- Propanoate metabolism: 4, 5
- Beta-alanine metabolism: 4, 2
- Nucleotide salvage pathway: 4, 4
- Reactions with no subsystem: 4, 11
- Pyrimidine catabolism: 4, 5
- Cholesterol metabolism: 4, 3
- Tyrosine metabolism: 3, 9
- Glutathione metabolism: 2, 2
- Pentose and glucuronate interconversions: 2, 2
- Carbon fixation pathways in prokaryotes: 1, 1
- Biotin metabolism: 1, 3
- Aminobenzoate degradation: 1, 1
- Heme synthesis: 1, 1
- Nucleotide sugar metabolism: 1, 1
- Galactose metabolism: 1, 0
- tRNA Charging: 1, 1
- Squalene and cholesterol synthesis: 1, 0
- Unassigned: 1, 2
- Oxidative phosphorylation: 1, 3
- Selenoamino acid metabolism: 1, 1
- Naphthalene degradation: 1, 1
- Lipopolysaccharide biosynthesis: 1, 1
- ROS detoxification: 1, 1
- Sulfur metabolism: 1, 1